A KEGG organism pathway
Organism: Nyctereutes procyonoides (raccoon dog) (Eukaryotes > Animals > Mammals > Carnivora) (part 4 of 14)
Projected from a reference pathway through KEGG orthologs, so not all of it need apply to this organism.

## Reaction sequence 32
1) L-Tyrosine <=> 3-(4-Hydroxyphenyl)pyruvate. L-Tyrosine + 2-Oxoglutarate <=> 3-(4-Hydroxyphenyl)pyruvate + L-Glutamate (R00734, EC 2.6.1.1, 2.6.1.5). Catalysed by tyrosine aminotransferase: TAT; aspartate aminotransferase, cytoplasmic: GOT1 (129493807), GOT1L1 (129516121); aspartate aminotransferase, mitochondrial: GOT2 (129514024). Alternatively: L-Tyrosine + H2O + Oxygen <=> 3-(4-Hydroxyphenyl)pyruvate + Ammonia + Hydrogen peroxide (R00729, EC 1.4.3.2). Catalysed by L-amino-acid oxidase: IL4I1 (129500106), 129520896.
2) 3-(4-Hydroxyphenyl)pyruvate <=> Homogentisate. 3-(4-Hydroxyphenyl)pyruvate + Oxygen <=> Homogentisate + CO2 (R02521, EC 1.13.11.27). Catalysed by 4-hydroxyphenylpyruvate dioxygenase: HPD (129507854).
3) Homogentisate <=> 4-Maleylacetoacetate. Homogentisate + Oxygen <=> 4-Maleylacetoacetate (R02519, EC 1.13.11.5). Catalysed by homogentisate 1,2-dioxygenase: HGD (129503952).
4) 4-Maleylacetoacetate <=> 4-Fumarylacetoacetate (R03181, EC 5.2.1.2). Catalysed by maleylacetoacetate isomerase: GSTZ1 (129496107).
5) 4-Fumarylacetoacetate <=> Acetoacetate + Fumarate. Acetoacetate + Fumarate <=> 4-Fumarylacetoacetate + H2O (R01364, EC 3.7.1.2). Catalysed by fumarylacetoacetase: FAH (129510520).

## Reaction sequence 33
1) GTP <=> Formamidopyrimidine nucleoside triphosphate. GTP + H2O <=> Formamidopyrimidine nucleoside triphosphate (R00428, EC 3.5.4.16). Catalysed by GTP cyclohydrolase IA: GCH1 (129496366).
2) Formamidopyrimidine nucleoside triphosphate <=> 2,5-Diaminopyrimidine nucleoside triphosphate. Formamidopyrimidine nucleoside triphosphate + H2O <=> 2,5-Diaminopyrimidine nucleoside triphosphate + Formate (R05046, EC 3.5.4.16). Catalysed by GTP cyclohydrolase IA: GCH1.
3) 2,5-Diaminopyrimidine nucleoside triphosphate <=> 2,5-Diamino-6-(5'-triphosphoryl-3',4'-trihydroxy-2'-oxopentyl)-amino-4-oxopyrimidine (R05048, EC 3.5.4.16). Catalysed by GTP cyclohydrolase IA: GCH1.
4) 2,5-Diamino-6-(5'-triphosphoryl-3',4'-trihydroxy-2'-oxopentyl)-amino-4-oxopyrimidine <=> 7,8-Dihydroneopterin 3'-triphosphate. 7,8-Dihydroneopterin 3'-triphosphate + H2O <=> 2,5-Diamino-6-(5'-triphosphoryl-3',4'-trihydroxy-2'-oxopentyl)-amino-4-oxopyrimidine (R04639, EC 3.5.4.16). Catalysed by GTP cyclohydrolase IA: GCH1.
5) 7,8-Dihydroneopterin 3'-triphosphate <=> 6-Pyruvoyltetrahydropterin. 7,8-Dihydroneopterin 3'-triphosphate <=> 6-Pyruvoyltetrahydropterin + Triphosphate (R04286, EC 4.2.3.12). Catalysed by 6-pyruvoyltetrahydropterin/6-carboxytetrahydropterin synthase: PTS (129496921), 129508266.
6) 6-Pyruvoyltetrahydropterin <=> Tetrahydrobiopterin. Tetrahydrobiopterin + 2 NADP+ <=> 6-Pyruvoyltetrahydropterin + 2 NADPH + 2 H+ (R08208, EC 1.1.1.153). Catalysed by sepiapterin reductase: SPR (129501388).

## Reaction sequence 34
1) UDP <=> dUDP. Reaction R02018 (RRM1, RRM2B, RRM2), as in step 7 of reaction sequence 16.
2) dUDP <=> dUTP. Reaction R02331 (129493566, 129496230, NME7, 129509974, NME1, 129518111, NME4, 129522055, AK9), as in step 8 of reaction sequence 16.
3) dUTP <=> dUMP. dUTP + H2O <=> dUMP + Diphosphate (R02100, EC 3.6.1.23). Catalysed by dUTP diphosphatase: DUT (129506399).
4) dUMP <=> dTMP. dUMP + 5,10-Methylenetetrahydrofolate <=> Dihydrofolate + dTMP (R02101, EC 2.1.1.45). Catalysed by thymidylate synthase: TYMS (129508793).
5) dTMP <=> dTDP. ATP + dTMP <=> ADP + dTDP (R02094, EC 2.7.4.9). Catalysed by dTMP kinase: DTYMK (129493876).
6) dTDP <=> dTTP. ATP + dTDP <=> ADP + dTTP (R02093, EC 2.7.4.6). Catalysed by nucleoside-diphosphate kinase: 129493566, 129496230, NME7, 129509974, NME1, 129518111, NME4, 129522055; adenylate/nucleoside-diphosphate kinase: AK9.

## Reaction sequence 35
1) UDP-N-acetyl-alpha-D-glucosamine <=> N-Acetyl-D-mannosamine. UDP-N-acetyl-alpha-D-glucosamine + H2O <=> N-Acetyl-D-mannosamine + UDP (R00414, EC 3.2.1.183). Catalysed by bifunctional UDP-N-acetylglucosamine 2-epimerase / N-acetylmannosamine kinase: GNE (129494960).
2) N-Acetyl-D-mannosamine <=> N-Acetyl-D-mannosamine 6-phosphate. ATP + N-Acetyl-D-mannosamine <=> ADP + N-Acetyl-D-mannosamine 6-phosphate (R02705, EC 2.7.1.60). Catalysed by bifunctional UDP-N-acetylglucosamine 2-epimerase / N-acetylmannosamine kinase: GNE.
3) N-Acetyl-D-mannosamine 6-phosphate <=> N-Acetylneuraminate 9-phosphate. N-Acetylneuraminate 9-phosphate + Orthophosphate <=> N-Acetyl-D-mannosamine 6-phosphate + Phosphoenolpyruvate + H2O (R04435, EC 2.5.1.56, 2.5.1.57). Catalysed by sialic acid synthase: NANS (129495242).
4) N-Acetylneuraminate 9-phosphate <=> N-Acetylneuraminate. N-Acetylneuraminate 9-phosphate + H2O <=> N-Acetylneuraminate + Orthophosphate (R01805, EC 3.1.3.29). Catalysed by N-acylneuraminate-9-phosphatase: NANP (129507397).
5) N-Acetylneuraminate <=> CMP-N-acetylneuraminate. CTP + N-Acetylneuraminate <=> Diphosphate + CMP-N-acetylneuraminate (R01117, EC 2.7.7.43). Catalysed by N-acylneuraminate/3-deoxy-D-glycero-D-galacto-nononate cytidylyltransferase: CMAS (129505661).
6) CMP-N-acetylneuraminate <=> CMP-N-glycoloylneuraminate. CMP-N-acetylneuraminate + 2 Ferrocytochrome b5 + Oxygen + 2 H+ <=> CMP-N-glycoloylneuraminate + 2 Ferricytochrome b5 + H2O (R01115, EC 1.14.18.2). Catalysed by CMP-N-acetylneuraminate monooxygenase: 129508061.

## Reaction sequence 36
1) Pregnenolone <=> 17alpha-Hydroxypregnenolone. Reaction R03783 (129493641), as in step 1 of reaction sequence 22.
2) 17alpha-Hydroxypregnenolone <=> Dehydroepiandrosterone. Reaction R08517 (129493641), as in step 2 of reaction sequence 29.
3) Dehydroepiandrosterone <=> Androstenedione. Reaction R01837 (129501295), as in step 3 of reaction sequence 29.
4) Androstenedione <=> Testosterone. Testosterone + NAD+ <=> Androstenedione + NADH + H+ (R01836, EC 1.1.1.239, 1.1.1.51). Catalysed by aldo-keto reductase family 1 member C3: 129514265; 17beta-estradiol 17-dehydrogenase / 3alpha(17beta)-hydroxysteroid dehydrogenase (NAD+): HSD17B2 (129497933); 17beta-estradiol 17-dehydrogenase / all-trans-retinol dehydrogenase (NAD+) / 3alpha(17beta)-hydroxysteroid dehydrogenase (NAD+): 129511964; 17beta-estradiol 17-dehydrogenase / 3alpha(17beta)-hydroxysteroid dehydrogenase (NAD+) / 3-oxoacyl-[acyl-carrier protein] reductase alpha subunit: HSD17B8 (129512545). Alternatively: Testosterone + NADP+ <=> Androstenedione + NADPH + H+ (R01838, EC 1.1.1.51, 1.1.1.64). Catalysed by aldo-keto reductase family 1 member C3: 129514265; testosterone 17beta-dehydrogenase (NADP+): HSD17B3.
5) Testosterone <=> Dihydrotestosterone. Dihydrotestosterone + NADP+ <=> Testosterone + NADPH + H+ (R02497, EC 1.3.1.22). Catalysed by 3-oxo-5-alpha-steroid 4-dehydrogenase 1: SRD5A1; 3-oxo-5-alpha-steroid 4-dehydrogenase 2: SRD5A2 (129511023); 3-oxo-5-alpha-steroid 4-dehydrogenase 3 / polyprenol reductase: SRD5A3 (129520189).

## Reaction sequence 37
1) Progesterone <=> 17alpha-Hydroxyprogesterone. Progesterone + [Reduced NADPH---hemoprotein reductase] + Oxygen <=> 17alpha-Hydroxyprogesterone + [Oxidized NADPH---hemoprotein reductase] + H2O (R02211, EC 1.14.14.19). Catalysed by steroid 17alpha-monooxygenase / 17alpha-hydroxyprogesterone deacetylase: 129493641.
2) 17alpha-Hydroxyprogesterone <=> 11-Deoxycortisol. 17alpha-Hydroxyprogesterone + [Reduced NADPH---hemoprotein reductase] + Oxygen <=> 11-Deoxycortisol + [Oxidized NADPH---hemoprotein reductase] + H2O (R03326, EC 1.14.14.16). Catalysed by steroid 21-monooxygenase: 129513000.
3) 11-Deoxycortisol <=> Cortisol. 11-Deoxycortisol + 2 Reduced ferredoxin + Oxygen + 2 H+ <=> Cortisol + 2 Oxidized ferredoxin + H2O (R02843, EC 1.14.15.4). Catalysed by steroid 11beta-monooxygenase: 129502591.
4) Cortisol <=> Cortisone. Cortisol + NAD+ <=> Cortisone + NADH + H+ (R02834, EC 1.1.1.-). Catalysed by corticosteroid 11-beta-dehydrogenase isozyme 2: HSD11B2 (129497880). Alternatively: Cortisol + NADP+ <=> Cortisone + NADPH + H+ (R02836, EC 1.1.1.146). Catalysed by corticosteroid 11-beta-dehydrogenase isozyme 1: HSD11B1 (129505902), HSD11B1L (129522586).

## Reaction sequence 38
1) Ammonia <=> Carbamoyl phosphate. 2 ATP + Ammonia + CO2 + H2O <=> 2 ADP + Orthophosphate + Carbamoyl phosphate (R00149, EC 6.3.4.16). Catalysed by carbamoyl-phosphate synthase (ammonia): CPS1 (129522784).
2) Carbamoyl phosphate + L-Ornithine <=> L-Citrulline. Carbamoyl phosphate + L-Ornithine <=> Orthophosphate + L-Citrulline (R01398, EC 2.1.3.3). Catalysed by ornithine carbamoyltransferase: OTC (129517549).
3) L-Citrulline + L-Aspartate <=> N-(L-Arginino)succinate. ATP + L-Citrulline + L-Aspartate <=> AMP + Diphosphate + N-(L-Arginino)succinate (R01954, EC 6.3.4.5). Catalysed by argininosuccinate synthase: ASS1 (129514629).
4) N-(L-Arginino)succinate <=> L-Arginine + Fumarate. N-(L-Arginino)succinate <=> Fumarate + L-Arginine (R01086, EC 4.3.2.1). Catalysed by argininosuccinate lyase: ASL (129519088).
5) L-Arginine <=> L-Ornithine + Urea. L-Arginine + H2O <=> L-Ornithine + Urea (R00551, EC 3.5.3.1). Catalysed by arginase: ARG2 (129496077), ARG1 (129512512).

## Reaction sequence 39
1) IMP <=> Xanthosine 5'-phosphate. IMP + NAD+ + H2O <=> Xanthosine 5'-phosphate + NADH + H+ (R01130, EC 1.1.1.205). Catalysed by IMP dehydrogenase: IMPDH1 (129498283), IMPDH2 (129521481).
2) Xanthosine 5'-phosphate <=> GMP. ATP + Xanthosine 5'-phosphate + Ammonia <=> AMP + Diphosphate + GMP (R01230, EC 6.3.5.2). Catalysed by GMP synthase (glutamine-hydrolysing): GMPS (129507122). Alternatively: ATP + Xanthosine 5'-phosphate + L-Glutamine + H2O <=> AMP + Diphosphate + GMP + L-Glutamate (R01231, EC 6.3.5.2). Catalysed by GMP synthase (glutamine-hydrolysing): GMPS.
3) GMP <=> GDP. ATP + GMP <=> ADP + GDP (R00332, EC 2.7.4.8). Catalysed by guanylate kinase: GUK1 (129515038).
4) GDP <=> GTP. ATP + GDP <=> ADP + GTP (R00330, EC 2.7.4.6). Catalysed by nucleoside-diphosphate kinase: 129493566, 129496230, NME7, 129509974, NME1, 129518111, NME4, 129522055; adenylate/nucleoside-diphosphate kinase: AK9.

## Reaction sequence 40
1) UMP <=> UDP. ATP + UMP <=> ADP + UDP (R00158, EC 2.7.4.14). Catalysed by UMP-CMP kinase: CMPK1 (129520890); UMP-CMP kinase 2, mitochondrial: CMPK2 (129510739).
2) UDP <=> UTP. ATP + UDP <=> ADP + UTP (R00156, EC 2.7.4.6). Catalysed by nucleoside-diphosphate kinase: 129493566, 129496230, NME7, 129509974, NME1, 129518111, NME4, 129522055; adenylate/nucleoside-diphosphate kinase: AK9.
3) UTP <=> CTP. ATP + UTP + Ammonia <=> ADP + Orthophosphate + CTP (R00571, EC 6.3.4.2). Catalysed by CTP synthase: CTPS2 (129518733), CTPS1 (129520649). Alternatively: ATP + UTP + L-Glutamine + H2O <=> ADP + Orthophosphate + CTP + L-Glutamate (R00573, EC 6.3.4.2). Catalysed by CTP synthase: CTPS2, CTPS1.
4) CTP <=> CDP. ATP + CDP <=> ADP + CTP (R00570, EC 2.7.4.6). Catalysed by nucleoside-diphosphate kinase: 129493566, 129496230, NME7, 129509974, NME1, 129518111, NME4, 129522055; adenylate/nucleoside-diphosphate kinase: AK9.

## Reaction sequence 41
1) Tetrahydrofolate <=> 5,10-Methylenetetrahydrofolate. 5,10-Methylenetetrahydrofolate + Glycine + H2O <=> Tetrahydrofolate + L-Serine (R00945, EC 2.1.2.1). Catalysed by glycine hydroxymethyltransferase: SHMT1 (129497261), SHMT2 (129511551).
2) 5,10-Methylenetetrahydrofolate <=> 5,10-Methenyltetrahydrofolate. 5,10-Methylenetetrahydrofolate + NADP+ <=> 5,10-Methenyltetrahydrofolate + NADPH (R01220, EC 1.5.1.5). Catalysed by methylenetetrahydrofolate dehydrogenase (NADP+) / methenyltetrahydrofolate cyclohydrolase / formyltetrahydrofolate synthetase: MTHFD1 (129495978). Alternatively: 5,10-Methylenetetrahydrofolate + NAD+ <=> 5,10-Methenyltetrahydrofolate + NADH (R01218, EC 1.5.1.15). Catalysed by methylenetetrahydrofolate dehydrogenase(NAD+) / 5,10-methenyltetrahydrofolate cyclohydrolase: MTHFD2 (129501336), MTHFD2L (129519693).
3) 5,10-Methenyltetrahydrofolate <=> 10-Formyltetrahydrofolate. 5,10-Methenyltetrahydrofolate + H2O <=> 10-Formyltetrahydrofolate + H+ (R01655, EC 3.5.4.9). Catalysed by methylenetetrahydrofolate dehydrogenase (NADP+) / methenyltetrahydrofolate cyclohydrolase / formyltetrahydrofolate synthetase: MTHFD1; methylenetetrahydrofolate dehydrogenase(NAD+) / 5,10-methenyltetrahydrofolate cyclohydrolase: MTHFD2, MTHFD2L.
4) 10-Formyltetrahydrofolate <=> Tetrahydrofolate. Tetrahydrofolate + Formate + ATP <=> ADP + Orthophosphate + 10-Formyltetrahydrofolate (R00943, EC 6.3.4.3). Catalysed by methylenetetrahydrofolate dehydrogenase (NADP+) / methenyltetrahydrofolate cyclohydrolase / formyltetrahydrofolate synthetase: MTHFD1; monofunctional C1-tetrahydrofolate synthase, mitochondrial: MTHFD1L (129500790).

## Reaction sequence 42
1) L-Tyrosine <=> 3,4-Dihydroxy-L-phenylalanine. L-Tyrosine + Oxygen <=> 3,4-Dihydroxy-L-phenylalanine + H2O (R00731, EC 1.14.18.1). Catalysed by tyrosinase: TYR (129506715). Alternatively: Tetrahydrobiopterin + L-Tyrosine + Oxygen <=> 3,4-Dihydroxy-L-phenylalanine + Dihydrobiopterin + H2O (R01815, EC 1.14.16.2). Catalysed by tyrosine 3-monooxygenase: TH (129503139).
2) 3,4-Dihydroxy-L-phenylalanine <=> Dopamine. 3,4-Dihydroxy-L-phenylalanine <=> Dopamine + CO2 (R02080, EC 4.1.1.28). Catalysed by aromatic-L-amino-acid/L-tryptophan decarboxylase: DDC (129494384).
3) Dopamine <=> L-Noradrenaline. Dopamine + 2 Ascorbate + Oxygen <=> L-Noradrenaline + 2 Monodehydroascorbate + H2O (R02535, EC 1.14.17.1). Catalysed by dopamine beta-monooxygenase: DBH (129517647).
4) L-Noradrenaline <=> L-Adrenaline. S-Adenosyl-L-methionine + L-Noradrenaline <=> S-Adenosyl-L-homocysteine + L-Adrenaline (R02533, EC 2.1.1.28). Catalysed by phenylethanolamine N-methyltransferase: PNMT (129511313).

## Reaction sequence 43
1) Pantothenate <=> D-4'-Phosphopantothenate. ATP + Pantothenate <=> ADP + D-4'-Phosphopantothenate (R03018, EC 2.7.1.33). Catalysed by type II pantothenate kinase: 129497180, PANK3 (129509982), PANK1 (129515536).
2) D-4'-Phosphopantothenate <=> (R)-4'-Phosphopantothenoyl-L-cysteine. ATP + D-4'-Phosphopantothenate + L-Cysteine <=> AMP + Diphosphate + (R)-4'-Phosphopantothenoyl-L-cysteine (R04230, EC 6.3.2.51). Catalysed by phosphopantothenate---cysteine ligase (ATP): PPCS (129520493).
3) (R)-4'-Phosphopantothenoyl-L-cysteine <=> Pantetheine 4'-phosphate. (R)-4'-Phosphopantothenoyl-L-cysteine <=> Pantetheine 4'-phosphate + CO2 (R03269, EC 4.1.1.36). Catalysed by phosphopantothenoylcysteine decarboxylase: PPCDC (129506294).
4) Pantetheine 4'-phosphate <=> Dephospho-CoA. ATP + Pantetheine 4'-phosphate <=> Diphosphate + Dephospho-CoA (R03035, EC 2.7.7.3). Catalysed by phosphopantetheine adenylyltransferase / dephospho-CoA kinase: COASY (129512514).
5) Dephospho-CoA <=> CoA. ATP + Dephospho-CoA <=> ADP + CoA (R00130, EC 2.7.1.24). Catalysed by phosphopantetheine adenylyltransferase / dephospho-CoA kinase: COASY.

## Reaction sequence 44
1) Palmitoyl-CoA <=> 3-Dehydrosphinganine. Palmitoyl-CoA + L-Serine <=> 3-Dehydrosphinganine + CoA + CO2 (R01281, EC 2.3.1.50). Catalysed by serine palmitoyltransferase: SPTLC2 (129496101), SPTLC3 (129496147), SPTLC1 (129500240).
2) 3-Dehydrosphinganine <=> Sphinganine. Sphinganine + NADP+ <=> 3-Dehydrosphinganine + NADPH + H+ (R02978, EC 1.1.1.102). Catalysed by 3-dehydrosphinganine reductase: 129495565, 129514607.
3) Sphinganine <=> Dihydroceramide. Acyl-CoA + Sphinganine <=> CoA + Dihydroceramide (R06517, EC 2.3.1.291, 2.3.1.297, 2.3.1.298, 2.3.1.299). Catalysed by sphingoid base N-stearoyltransferase: CERS1 (129521494); sphingoid base N-palmitoyltransferase: CERS6 (129498640), CERS5 (129517275); very-long-chain ceramide synthase: CERS2 (129501339), CERS4 (129521776); very-long-chain ceramide synthase / ultra-long-chain ceramide synthase: CERS3 (129510158).
4) Dihydroceramide <=> N-Acylsphingosine. Dihydroceramide + 2 Ferrocytochrome b5 + Oxygen + 2 H+ <=> N-Acylsphingosine + 2 Ferricytochrome b5 + 2 H2O (R06519, EC 1.14.19.17). Catalysed by sphingolipid 4-desaturase/C4-monooxygenase: DEGS2 (129496143), DEGS1 (129509093).
5) N-Acylsphingosine <=> Sphingosine. N-Acylsphingosine + H2O <=> Fatty acid + Sphingosine (R01494, EC 3.5.1.23). Catalysed by alkaline ceramidase: ACER2 (129494833), ACER1 (129521763); acid ceramidase: ASAH1 (129515863); neutral ceramidase: ASAH2 (129508081).

## Reaction sequence 45
1) (Glc)3 (GlcNAc)2 (Man)9 (Asn)1 <=> (Glc)2 (GlcNAc)2 (Man)9 (Asn)1. H2O + G00009 <=> beta-D-Glucose + G00171 (R05979, EC 3.2.1.106). Catalysed by mannosyl-oligosaccharide glucosidase: MOGS (129501535).
2) (Glc)2 (GlcNAc)2 (Man)9 (Asn)1 <=> (Glc)1 (GlcNAc)2 (Man)9 (Asn)1. H2O + G00171 <=> D-Glucose + G00010 (R05980, EC 3.2.1.207). Catalysed by mannosyl-oligosaccharide alpha-1,3-glucosidase: GANAB (129501269).
3) (Glc)1 (GlcNAc)2 (Man)9 (Asn)1 <=> (GlcNAc)2 (Man)9 (Asn)1. H2O + G00010 <=> D-Glucose + G00011 (R05981, EC 3.2.1.207). Catalysed by mannosyl-oligosaccharide alpha-1,3-glucosidase: GANAB.
4) (GlcNAc)2 (Man)9 (Asn)1 <=> (GlcNAc)2 (Man)8 (Asn)1. H2O + G00011 <=> D-Mannose + G10694 (R06722, EC 3.2.1.209). Catalysed by endoplasmic reticulum Man9GlcNAc2 1,2-alpha-mannosidase: 129505860, MAN1B1 (129507747).
5) (GlcNAc)2 (Man)8 (Asn)1 <=> (GlcNAc)2 (Man)5 (Asn)1. G10694 + 3 H2O <=> G00012 + 3 D-Mannose (R12479, EC 3.2.1.113). Catalysed by mannosyl-oligosaccharide alpha-1,2-mannosidase: MAN1A1 (129500376), MAN1A2 (129501322), MAN1C1 (129513713).

## Reaction sequence 46 (genes listed for only part of it)
1) Keratan sulfate <=> (Gal)2 (GlcNAc)2 (S)3. Reaction R07805. No gene is listed for this step.
2) (Gal)2 (GlcNAc)2 (S)3 <=> (Gal)2 (GlcNAc)2 (S)2. G01945 + H2O <=> G01977 + Sulfate (R07806, EC 3.1.6.4). Catalysed by N-acetylgalactosamine-6-sulfatase: GALNS (129497042).
3) (Gal)2 (GlcNAc)2 (S)2 <=> (Gal)1 (GlcNAc)2 (S)2. G01977 + H2O <=> G13073 + D-Galactose (R07807, EC 3.2.1.23). Catalysed by beta-galactosidase: GLB1 (129507049).
4) (Gal)1 (GlcNAc)2 (S)2 <=> (Gal)1 (GlcNAc)2 (S)1. G13073 + H2O <=> G13074 + Sulfate (R07808, EC 3.1.6.14). Catalysed by N-acetylglucosamine-6-sulfatase: GNS.
5) (Gal)1 (GlcNAc)2 (S)1 <=> (Gal)1 (GlcNAc)1 (S)1. G13074 + H2O <=> G01391 + N-Acetyl-D-glucosamine (R07809, EC 3.2.1.52). Catalysed by hexosaminidase: HEXA (129506323), HEXB (129514081).
- Alternative to steps 4-5: (Gal)1 (GlcNAc)2 (S)2 <=> (Gal)1 (GlcNAc)1 (S)1. G13073 + H2O <=> G01391 + N-Acetyl-D-glucosamine 6-sulfate (R07810, EC 3.2.1.52). Catalysed by hexosaminidase: HEXA, HEXB.

## Reaction sequence 47
1) GTP <=> (8S)-3',8-Cyclo-7,8-dihydroguanosine 5'-triphosphate. GTP + S-Adenosyl-L-methionine + Reduced acceptor <=> (8S)-3',8-Cyclo-7,8-dihydroguanosine 5'-triphosphate + 5'-Deoxyadenosine + L-Methionine + Acceptor (R09394, EC 4.1.99.22). Catalysed by GTP 3',8-cyclase / cyclic pyranopterin monophosphate synthase: MOCS1 (129512502).
2) (8S)-3',8-Cyclo-7,8-dihydroguanosine 5'-triphosphate <=> Precursor Z. (8S)-3',8-Cyclo-7,8-dihydroguanosine 5'-triphosphate + H2O <=> Precursor Z + Diphosphate (R11372, EC 4.6.1.17). Catalysed by GTP 3',8-cyclase / cyclic pyranopterin monophosphate synthase: MOCS1.
3) Precursor Z <=> Molybdopterin. Precursor Z + 2 Thiocarboxy-[sulfur-carrier protein] <=> Molybdopterin + 2 Sulfur-carrier protein (R09395, EC 2.8.1.12). Catalysed by molybdopterin synthase catalytic subunit: MOCS2 (129509464).
4) Molybdopterin <=> Adenylated molybdopterin. ATP + Molybdopterin <=> Diphosphate + Adenylated molybdopterin (R09726, EC 2.7.7.75). Catalysed by gephyrin: GPHN (129495883).
5) Adenylated molybdopterin <=> Molybdoenzyme molybdenum cofactor. Adenylated molybdopterin + Molybdate <=> Molybdoenzyme molybdenum cofactor + AMP + H2O (R09735, EC 2.10.1.1). Catalysed by gephyrin: GPHN.

## Reaction sequence 48
1) GMP <=> Guanosine. GMP + H2O <=> Guanosine + Orthophosphate (R01227, EC 3.1.3.5). Catalysed by 5'-nucleotidase: NT5M, NT5C, NT5C1B, NT5C1A, NT5C2; 5'-nucleotidase: NT5E.
2) Guanosine <=> Guanine. Guanosine + Orthophosphate <=> Guanine + alpha-D-Ribose 1-phosphate (R02147, EC 2.4.2.1). Catalysed by purine-nucleoside phosphorylase: PNP; purine-nucleoside/S-methyl-5'-thioadenosine phosphorylase / adenosine deaminase: LACC1.
3) Guanine <=> Xanthine. Guanine + H2O <=> Xanthine + Ammonia (R01676, EC 3.5.4.3). Catalysed by guanine deaminase: GDA (129500555).
4) Xanthine <=> Urate. Reaction R02103 (XDH), as in step 7 of reaction sequence 15. Alternatively: Reaction R02107 (XDH), as in step 7 of reaction sequence 15.

## Reaction sequence 49
1) L-Tyrosine <=> 3-Iodo-L-tyrosine. Hydroiodic acid + 3-Iodo-L-tyrosine <=> Iodine + L-Tyrosine (R03539, EC 1.11.1.8). Catalysed by thyroid peroxidase: TPO (129511138).
2) 3-Iodo-L-tyrosine <=> 3,5-Diiodo-L-tyrosine. Hydroiodic acid + 3,5-Diiodo-L-tyrosine <=> 3-Iodo-L-tyrosine + Iodine (R03973, EC 1.11.1.8). Catalysed by thyroid peroxidase: TPO.
3) 3,5-Diiodo-L-tyrosine <=> Triiodothyronine. 3-Iodo-L-tyrosine + 3,5-Diiodo-L-tyrosine + Hydrogen peroxide <=> Triiodothyronine + Dehydroalanine + 2 H2O (R03953, EC 1.11.1.8). Catalysed by thyroid peroxidase: TPO.
4) From the product of step 2: 3,5-Diiodo-L-tyrosine <=> Thyroxine. 2 3,5-Diiodo-L-tyrosine + Hydrogen peroxide <=> Thyroxine + Dehydroalanine + 2 H2O (R03208, EC 1.11.1.8). Catalysed by thyroid peroxidase: TPO.

## Reaction sequence 50
1) L-Methionine <=> S-Adenosyl-L-methionine. Reaction R00177 (MAT1A, MAT2B, MAT2A), as in step 1 of reaction sequence 11.
2) S-Adenosyl-L-methionine <=> S-Adenosyl-L-homocysteine. S-Adenosyl-L-methionine + DNA cytosine <=> S-Adenosyl-L-homocysteine + 5-Methylcytosine in DNA (R04858, EC 2.1.1.37). Catalysed by DNA (cytosine-5)-methyltransferase 1: 129513342, DNMT1 (129521778); DNA (cytosine-5)-methyltransferase 3: DNMT3A (129510886).
3) S-Adenosyl-L-homocysteine <=> L-Homocysteine. S-Adenosyl-L-homocysteine + H2O <=> Adenosine + L-Homocysteine (R00192, EC 3.13.2.1). Catalysed by adenosylhomocysteinase: AHCY (129497493), AHCYL2 (129498177), 129499485, AHCYL1 (129519615).
4) L-Serine + L-Homocysteine <=> L-Cystathionine. L-Serine + L-Homocysteine <=> L-Cystathionine + H2O (R01290, EC 4.2.1.22). Catalysed by cystathionine beta-synthase: CBS (129502140).

## Reaction sequence 51
1) IMP <=> N6-(1,2-Dicarboxyethyl)-AMP. GTP + IMP + L-Aspartate <=> GDP + Orthophosphate + N6-(1,2-Dicarboxyethyl)-AMP (R01135, EC 6.3.4.4). Catalysed by adenylosuccinate synthase: ADSS1 (129495893), ADSS2 (129508853).
2) N6-(1,2-Dicarboxyethyl)-AMP <=> AMP. N6-(1,2-Dicarboxyethyl)-AMP <=> Fumarate + AMP (R01083, EC 4.3.2.2). Catalysed by adenylosuccinate lyase: ADSL.
3) AMP => ADP. ATP + AMP <=> 2 ADP (R00127, EC 2.7.4.3). Catalysed by adenylate kinase: AK7 (129496163), AK4 (129497278), AK1 (129508490), AK8 (129513404), AK2 (129513854), AK5 (129520058), 129522237; adenylate kinase: AK6 (129514139); adenylate/nucleoside-diphosphate kinase: AK9. Alternatively: Nucleoside triphosphate + AMP <=> NDP + ADP (R00333, EC 2.7.4.10). Catalysed by nucleoside-triphosphate--adenylate kinase: 129494512, AK3 (129500286).
4) ADP <=> ATP. ATP + NDP <=> ADP + Nucleoside triphosphate (R00331, EC 2.7.4.6). Catalysed by nucleoside-diphosphate kinase: 129493566, 129496230, NME7, 129509974, NME1, 129518111, NME4, 129522055; adenylate/nucleoside-diphosphate kinase: AK9.

## Reaction sequence 52
1) 1-Phosphatidyl-D-myo-inositol <=> 1-Phosphatidyl-1D-myo-inositol 4-phosphate. ATP + 1-Phosphatidyl-D-myo-inositol <=> ADP + 1-Phosphatidyl-1D-myo-inositol 4-phosphate (R03361, EC 2.7.1.67). Catalysed by phosphatidylinositol 4-kinase A: PI4KA (129507705); phosphatidylinositol 4-kinase type 2: PI4K2B (129510527), PI4K2A (129523276); phosphatidylinositol 4-kinase B: PI4KB (129501294).
2) 1-Phosphatidyl-1D-myo-inositol 4-phosphate <=> 1-Phosphatidyl-D-myo-inositol 4,5-bisphosphate. ATP + 1-Phosphatidyl-1D-myo-inositol 4-phosphate <=> ADP + 1-Phosphatidyl-D-myo-inositol 4,5-bisphosphate (R03469, EC 2.7.1.68). Catalysed by 1-phosphatidylinositol-4-phosphate 5-kinase: PIP5K1B (129500442), PIP5K1A (129501517), 129512842, PIP5K1C (129521501); phosphatidylinositol-4-phosphate 5-kinase-like protein 1: PIP5KL1 (129510236).
3) 1-Phosphatidyl-D-myo-inositol 4,5-bisphosphate <=> D-myo-Inositol 1,4,5-trisphosphate. 1-Phosphatidyl-D-myo-inositol 4,5-bisphosphate + H2O <=> D-myo-Inositol 1,4,5-trisphosphate + 1,2-Diacyl-sn-glycerol (R03435, EC 3.1.4.11). Catalysed by phosphatidylinositol phospholipase C, gamma-1: PLCG1 (129493567); phosphatidylinositol phospholipase C, delta: PLCD1 (129506931), PLCD3 (129511777), PLCD4 (129522820); phosphatidylinositol phospholipase C, beta: PLCB1 (129496894), PLCB4 (129497646), PLCB3 (129500550), PLCB2 (129504276); phosphatidylinositol phospholipase C, gamma-2: PLCG2 (129497753); phosphatidylinositol phospholipase C, epsilon: PLCE1 (129493759); phosphatidylinositol phospholipase C, zeta: PLCZ1 (129505606); phosphatidylinositol phospholipase C, eta: PLCH2 (129497711), PLCH1 (129506889).
4) D-myo-Inositol 1,4,5-trisphosphate <=> 1D-myo-Inositol 1,3,4,5-tetrakisphosphate. ATP + D-myo-Inositol 1,4,5-trisphosphate <=> ADP + 1D-myo-Inositol 1,3,4,5-tetrakisphosphate (R03433, EC 2.7.1.127). Catalysed by 1D-myo-inositol-triphosphate 3-kinase: ITPKC (129500281), ITPKA (129504075), ITPKB (129508761).

## Reaction sequence 53
1) 1D-myo-Inositol 1,3,4,5-tetrakisphosphate <=> 1D-myo-Inositol 1,3,4-trisphosphate. 1D-myo-Inositol 1,3,4,5-tetrakisphosphate + H2O <=> 1D-myo-Inositol 1,3,4-trisphosphate + Orthophosphate (R03430, EC 3.1.3.56). Catalysed by inositol polyphosphate 5-phosphatase INPP5A: INPP5A (129523404); inositol polyphosphate 5-phosphatase INPP5J/K: INPP5K (129503893), INPP5J (129508343).
2) 1D-myo-Inositol 1,3,4-trisphosphate <=> D-myo-Inositol 3,4-bisphosphate. 1D-myo-Inositol 1,3,4-trisphosphate + H2O <=> D-myo-Inositol 3,4-bisphosphate + Orthophosphate (R03427, EC 3.1.3.57). Catalysed by inositol polyphosphate 1-phosphatase: INPP1 (129522816).
3) D-myo-Inositol 3,4-bisphosphate <=> 1D-myo-Inositol 3-phosphate. D-myo-Inositol 3,4-bisphosphate + H2O <=> 1D-myo-Inositol 3-phosphate + Orthophosphate (R04372, EC 3.1.3.66). Catalysed by inositol polyphosphate-4-phosphatase: INPP4B (129504364), INPP4A (129511449).
4) 1D-myo-Inositol 3-phosphate <=> myo-Inositol. 1D-myo-Inositol 3-phosphate + H2O <=> myo-Inositol + Orthophosphate (R01187, EC 3.1.3.25). Catalysed by myo-inositol-1(or 4)-monophosphatase: IMPA1 (129505214), IMPA2 (129508705).

## Reaction sequence 54
1) [Protein]-L-serine <=> (Xyl)1 (Ser)1. UDP-D-xylose + [Protein]-L-serine <=> UDP + G00154 (R05925, EC 2.4.2.26). Catalysed by protein xylosyltransferase: XYLT2 (129515562), XYLT1 (129519708).
2) (Xyl)1 (Ser)1 <=> (Gal)1 (Xyl)1 (Ser)1. UDP-D-galactose + G00154 <=> UDP + G00155 (R05926, EC 2.4.1.133). Catalysed by xylosylprotein 4-beta-galactosyltransferase: B4GALT7 (129495142).
3) (Gal)1 (Xyl)1 (Ser)1 <=> (Gal)2 (Xyl)1 (Ser)1. UDP-D-galactose + G00155 <=> UDP + G00156 (R05927, EC 2.4.1.134). Catalysed by galactosylxylosylprotein 3-beta-galactosyltransferase: B3GALT6 (129496555).
4) (Gal)2 (Xyl)1 (Ser)1 <=> (Gal)2 (GlcA)1 (Xyl)1 (Ser)1. UDP-D-glucuronate + G00156 <=> UDP + G00157 (R05928, EC 2.4.1.135). Catalysed by galactosylgalactosylxylosylprotein 3-beta-glucuronosyltransferase 3: B3GAT3 (129503214).

## Reaction sequence 55
1) L-Tryptophan <=> 5-Hydroxy-L-tryptophan. Tetrahydrobiopterin + L-Tryptophan + Oxygen <=> 5-Hydroxy-L-tryptophan + Dihydrobiopterin + H2O (R01814, EC 1.14.16.4). Catalysed by tryptophan 5-monooxygenase: TPH1 (129505083), TPH2 (129511893).
2) 5-Hydroxy-L-tryptophan <=> Serotonin. 5-Hydroxy-L-tryptophan <=> Serotonin + CO2 (R02701, EC 4.1.1.28). Catalysed by aromatic-L-amino-acid/L-tryptophan decarboxylase: DDC.
3) Serotonin <=> N-Acetylserotonin. Acetyl-CoA + Serotonin <=> CoA + N-Acetylserotonin (R02911, EC 2.3.1.87). Catalysed by arylalkylamine N-acetyltransferase: AANAT (129508128).
4) N-Acetylserotonin <=> Melatonin. S-Adenosyl-L-methionine + N-Acetylserotonin <=> S-Adenosyl-L-homocysteine + Melatonin (R03130, EC 2.1.1.4). Catalysed by acetylserotonin O-methyltransferase: ASMT (129518656).

## Reaction sequence 56 (genes listed for only part of it)
1) L-Histidine <=> Urocanate. L-Histidine <=> Urocanate + Ammonia (R01168, EC 4.3.1.3). Catalysed by histidine ammonia-lyase: HAL (129516770).
2) Urocanate <=> 4-Imidazolone-5-propanoate. 4-Imidazolone-5-propanoate <=> Urocanate + H2O (R02914, EC 4.2.1.49). Catalysed by urocanate hydratase: UROC1 (129521405).
3) 4-Imidazolone-5-propanoate <=> N-Formimino-L-glutamate. 4-Imidazolone-5-propanoate + H2O <=> N-Formimino-L-glutamate (R02288, EC 3.5.2.7). Catalysed by imidazolonepropionase: AMDHD1 (129516992).
4) N-Formimino-L-glutamate <=> N-Formyl-L-glutamate. Reaction R02286. No gene is listed for this step.
5) N-Formyl-L-glutamate <=> L-Glutamate. Reaction R00525. No gene is listed for this step.
- Alternative to steps 4-5: N-Formimino-L-glutamate <=> L-Glutamate. 5-Formiminotetrahydrofolate + L-Glutamate <=> Tetrahydrofolate + N-Formimino-L-glutamate (R02287, EC 2.1.2.5). Catalysed by glutamate formiminotransferase / formiminotetrahydrofolate cyclodeaminase: FTCD (129502061).

## Reaction sequence 57
1) Glycine + Lipoylprotein <=> [Protein]-S8-aminomethyldihydrolipoyllysine + CO2 (R03425, EC 1.4.4.2). Catalysed by glycine cleavage system P protein (glycine dehydrogenase): GLDC (129494814).
2) [Protein]-S8-aminomethyldihydrolipoyllysine + Tetrahydrofolate <=> Dihydrolipoylprotein + 5,10-Methylenetetrahydrofolate + Ammonia (R04125, EC 2.1.2.10). Catalysed by glycine cleavage system T protein (aminomethyltransferase): 129504828, AMT (129521351).
3) Dihydrolipoylprotein <=> Lipoylprotein. Dihydrolipoylprotein + NAD+ <=> Lipoylprotein + NADH + H+ (R03815, EC 1.8.1.4). Catalysed by dihydrolipoyl dehydrogenase: DLD.

This pathway is Metabolic pathways - Nyctereutes procyonoides (raccoon dog).
KEGG pathway npo01100
